One subsystem of Path2Models BMID000000140960, a genome-scale metabolic model of Streptococcus pneumoniae serotype 19F (strain G54): 5 reactions and 8 genes.
The model assigns no subsystems; reactions are grouped by the KEGG pathway of their KEGG reaction, so a group may be only a fragment of its pathway. Arrows are two-way because the pipeline did not curate directions.

1. R03898, EC 4.2.1.35
   H2O + citraconate(2-) <-> D-erythro-3-methylmalate(2-)  (intracellular)
   Genes: SPG_1147
   KEGG R03898

2. (2R,3S)-3-methylmalate:NAD+ oxidoreductase, EC 1.1.1.85, 1.1.1.n5
   NADH(2-) + CO(2) + 2-oxobutanoate <-> D-erythro-3-methylmalate(2-) + NAD(+)  (intracellular)
   Genes: SPG_1149
   KEGG R00994

3. (R)-2-Methylmalate hydro-lyase, EC 4.2.1.35
   H2O + citraconate(2-) <-> D-citramalate(2-)  (intracellular)
   Genes: SPG_1147
   KEGG R03896

4. pyruvate:pyruvate acetaldehydetransferase (decarboxylating), EC 2.2.1.6, 4.1.3.18
   H(+) + 2 pyruvate <-> CO(2) + 2-acetyllactate  (intracellular)
   Genes: SPG_0407 or SPG_0408 or MetaCyc_GCA3_407_MONOMER or MetaCyc_GCA3_408_MONOMER
   KEGG R00006, R00226

5. 2-Acetolactate carboxy-lyase, EC 4.1.1.5
   H(+) + 2-acetyllactate <-> CO(2) + (R)-acetoin  (intracellular)
   Genes: SPG_1332 or MetaCyc_GCA3_1331_MONOMER
   KEGG R02947, R02948

Genes: SPG_1147, SPG_1149, SPG_0407, SPG_0408, MetaCyc_GCA3_407_MONOMER, MetaCyc_GCA3_408_MONOMER, SPG_1332, MetaCyc_GCA3_1331_MONOMER

Subsystem: C5-Branched dibasic acid metabolism